A KEGG organism pathway
Organism: Staphylococcus aureus subsp. aureus USA300_FPR3757 (CA-MRSA) (Prokaryotes > Bacteria > Bacilli > Staphylococcus)
Projected from a reference pathway through KEGG orthologs, so not all of it need apply to this organism.

[Reaction sequence 1]
1) beta-D-Glucose 6-phosphate => D-Glucono-1,5-lactone 6-phosphate. beta-D-Glucose 6-phosphate + NADP+ <=> D-Glucono-1,5-lactone 6-phosphate + NADPH + H+ (R02736, EC 1.1.1.363, 1.1.1.49). Catalysed by glucose-6-phosphate 1-dehydrogenase: zwf (SAUSA300_1454). Alternatively: beta-D-Glucose 6-phosphate + NAD+ <=> D-Glucono-1,5-lactone 6-phosphate + NADH + H+ (R10907, EC 1.1.1.363). Catalysed by glucose-6-phosphate 1-dehydrogenase: zwf.
2) D-Glucono-1,5-lactone 6-phosphate => 6-Phospho-D-gluconate. D-Glucono-1,5-lactone 6-phosphate + H2O <=> 6-Phospho-D-gluconate (R02035, EC 3.1.1.31). Catalysed by 6-phosphogluconolactonase: SAUSA300_1902.
3) 6-Phospho-D-gluconate => D-Ribulose 5-phosphate. 6-Phospho-D-gluconate + NADP+ <=> D-Ribulose 5-phosphate + CO2 + NADPH + H+ (R01528, EC 1.1.1.44). Catalysed by 6-phosphogluconate dehydrogenase: gnd (SAUSA300_1459). Alternatively: 6-Phospho-D-gluconate + NAD+ <=> D-Ribulose 5-phosphate + CO2 + NADH + H+ (R10221, EC 1.1.1.343). Catalysed by 6-phosphogluconate dehydrogenase: gnd.
4) D-Ribulose 5-phosphate <=> D-Xylulose 5-phosphate (R01529, EC 5.1.3.1). Catalysed by ribulose-phosphate 3-epimerase: rpe (SAUSA300_1115).
5) From the product of step 3: D-Ribulose 5-phosphate <=> D-Ribose 5-phosphate. D-Ribose 5-phosphate <=> D-Ribulose 5-phosphate (R01056, EC 5.3.1.6). Catalysed by ribose 5-phosphate isomerase A: rpiA (SAUSA300_2283).
6) D-Ribose 5-phosphate + D-Xylulose 5-phosphate <=> Sedoheptulose 7-phosphate + D-Glyceraldehyde 3-phosphate. Sedoheptulose 7-phosphate + D-Glyceraldehyde 3-phosphate <=> D-Ribose 5-phosphate + D-Xylulose 5-phosphate (R01641, EC 2.2.1.1). Catalysed by transketolase: tkt (SAUSA300_1239).
7) Sedoheptulose 7-phosphate + D-Glyceraldehyde 3-phosphate <=> D-Erythrose 4-phosphate + D-Fructose 6-phosphate (R08575, EC 2.2.1.2). Catalysed by transaldolase: SAUSA300_1725.
8) D-Erythrose 4-phosphate + D-Xylulose 5-phosphate <=> D-Fructose 6-phosphate + D-Glyceraldehyde 3-phosphate. D-Fructose 6-phosphate + D-Glyceraldehyde 3-phosphate <=> D-Erythrose 4-phosphate + D-Xylulose 5-phosphate (R01067, EC 2.2.1.1). Catalysed by transketolase: tkt.
9) D-Fructose 6-phosphate <=> alpha-D-Glucose 6-phosphate. alpha-D-Glucose 6-phosphate <=> D-Fructose 6-phosphate (R13199, EC 5.3.1.9). Catalysed by glucose-6-phosphate isomerase: pgi (SAUSA300_0865).
10) alpha-D-Glucose 6-phosphate <=> beta-D-Glucose 6-phosphate (R02739, EC 5.3.1.9). Catalysed by glucose-6-phosphate isomerase: pgi.

[Reaction sequence 2]
1) alpha-D-Glucose => alpha-D-Glucose 6-phosphate. ATP + alpha-D-Glucose <=> ADP + alpha-D-Glucose 6-phosphate (R01786, EC 2.7.1.2). Catalysed by glucokinase: glk (SAUSA300_1507).
2) alpha-D-Glucose 6-phosphate <=> D-Fructose 6-phosphate. Reaction R13199 (pgi), as in step 9 of reaction sequence 1.
3) D-Fructose 6-phosphate => D-Fructose 1,6-bisphosphate. ATP + D-Fructose 6-phosphate <=> ADP + D-Fructose 1,6-bisphosphate (R00756, EC 2.7.1.11). Catalysed by 6-phosphofructokinase 1: pfkA (SAUSA300_1645).
4) D-Fructose 1,6-bisphosphate <=> Glycerone phosphate + D-Glyceraldehyde 3-phosphate (R01068, EC 4.1.2.13). Catalysed by fructose-bisphosphate aldolase, class I: SAUSA300_2540; fructose-bisphosphate aldolase, class II: fba (SAUSA300_2079).
5) Glycerone phosphate <=> D-Glyceraldehyde 3-phosphate. D-Glyceraldehyde 3-phosphate <=> Glycerone phosphate (R01015, EC 5.3.1.1). Catalysed by triosephosphate isomerase (TIM): tpiA (SAUSA300_0758).
6) D-Glyceraldehyde 3-phosphate <=> 3-Phospho-D-glyceroyl phosphate. D-Glyceraldehyde 3-phosphate + Orthophosphate + NAD+ <=> 3-Phospho-D-glyceroyl phosphate + NADH + H+ (R01061, EC 1.2.1.12, 1.2.1.59). Catalysed by glyceraldehyde 3-phosphate dehydrogenase (phosphorylating): gap (SAUSA300_0756); glyceraldehyde-3-phosphate dehydrogenase (NAD(P)+) (phosphorylating): gap (SAUSA300_1633). Alternatively: D-Glyceraldehyde 3-phosphate + Orthophosphate + NADP+ <=> 3-Phospho-D-glyceroyl phosphate + NADPH + H+ (R01063, EC 1.2.1.59). Catalysed by glyceraldehyde-3-phosphate dehydrogenase (NAD(P)+) (phosphorylating): gap.
7) 3-Phospho-D-glyceroyl phosphate <=> 3-Phospho-D-glycerate. ATP + 3-Phospho-D-glycerate <=> ADP + 3-Phospho-D-glyceroyl phosphate (R01512, EC 2.7.2.3). Catalysed by phosphoglycerate kinase: pgk (SAUSA300_0757).
8) 3-Phospho-D-glycerate <=> 2-Phospho-D-glycerate. 2-Phospho-D-glycerate <=> 3-Phospho-D-glycerate (R01518, EC 5.4.2.11, 5.4.2.12). Catalysed by 2,3-bisphosphoglycerate-dependent phosphoglycerate mutase: SAUSA300_0375, gpmA (SAUSA300_2362); 2,3-bisphosphoglycerate-independent phosphoglycerate mutase: gpmI (SAUSA300_0759).
9) 2-Phospho-D-glycerate <=> Phosphoenolpyruvate. 2-Phospho-D-glycerate <=> Phosphoenolpyruvate + H2O (R00658, EC 4.2.1.11). Catalysed by enolase 1/2/3: eno (SAUSA300_0760).
10) Phosphoenolpyruvate => Pyruvate. ATP + Pyruvate <=> ADP + Phosphoenolpyruvate (R00200, EC 2.7.1.40). Catalysed by pyruvate kinase: pyk (SAUSA300_1644).

[Reaction sequence 3]
1) Acetyl-CoA + Oxaloacetate <=> Citrate. Citrate + CoA <=> Acetyl-CoA + H2O + Oxaloacetate (R00351, EC 2.3.3.1, 2.3.3.5). Catalysed by citrate synthase: gltA (SAUSA300_1641).
2) Citrate => Isocitrate. Citrate <=> cis-Aconitate + H2O (R01325, EC 4.2.1.3). Catalysed by aconitate hydratase: acnA (SAUSA300_1246). Then: Isocitrate <=> cis-Aconitate + H2O (R01900, EC 4.2.1.3). Catalysed by aconitate hydratase: acnA. Alternatively: Citrate <=> Isocitrate (R01324, EC 4.2.1.3). Catalysed by aconitate hydratase: acnA.
3) Isocitrate => 2-Oxoglutarate. Isocitrate + NADP+ <=> Oxalosuccinate + NADPH + H+ (R01899, EC 1.1.1.42). Catalysed by isocitrate dehydrogenase: icd (SAUSA300_1640). Then: Oxalosuccinate <=> 2-Oxoglutarate + CO2 (R00268, EC 1.1.1.42). Catalysed by isocitrate dehydrogenase: icd. Alternatively: Isocitrate + NADP+ <=> 2-Oxoglutarate + CO2 + NADPH + H+ (R00267, EC 1.1.1.42). Catalysed by isocitrate dehydrogenase: icd.
4) 2-Oxoglutarate + Enzyme N6-(lipoyl)lysine => [Dihydrolipoyllysine-residue succinyltransferase] S-succinyldihydrolipoyllysine. 2-Oxoglutarate + Thiamin diphosphate <=> 3-Carboxy-1-hydroxypropyl-ThPP + CO2 (R00621, EC 1.2.4.2). Catalysed by 2-oxoglutarate dehydrogenase E1 component: sucA (SAUSA300_1306). Then: 3-Carboxy-1-hydroxypropyl-ThPP + Enzyme N6-(lipoyl)lysine <=> [Dihydrolipoyllysine-residue succinyltransferase] S-succinyldihydrolipoyllysine + Thiamin diphosphate (R03316, EC 1.2.4.2). Catalysed by 2-oxoglutarate dehydrogenase E1 component: sucA. Alternatively: 2-Oxoglutarate + Enzyme N6-(lipoyl)lysine <=> [Dihydrolipoyllysine-residue succinyltransferase] S-succinyldihydrolipoyllysine + CO2 (R01700, EC 1.2.4.2). Catalysed by 2-oxoglutarate dehydrogenase E1 component: sucA.
5) [Dihydrolipoyllysine-residue succinyltransferase] S-succinyldihydrolipoyllysine => Succinyl-CoA + Enzyme N6-(dihydrolipoyl)lysine. Succinyl-CoA + Enzyme N6-(dihydrolipoyl)lysine <=> CoA + [Dihydrolipoyllysine-residue succinyltransferase] S-succinyldihydrolipoyllysine (R02570, EC 2.3.1.61). Catalysed by 2-oxoglutarate dehydrogenase E2 component (dihydrolipoamide succinyltransferase): sucB (SAUSA300_1305).
6) Enzyme N6-(dihydrolipoyl)lysine => Enzyme N6-(lipoyl)lysine. Enzyme N6-(dihydrolipoyl)lysine + NAD+ <=> Enzyme N6-(lipoyl)lysine + NADH + H+ (R07618, EC 1.8.1.4). Catalysed by dihydrolipoyl dehydrogenase: lpdA (SAUSA300_0996), lpdA (SAUSA300_1467).
* Alternative to steps 4-5: 2-Oxoglutarate <=> Succinyl-CoA. 2 Reduced ferredoxin + Succinyl-CoA + CO2 + 2 H+ <=> 2 Oxidized ferredoxin + 2-Oxoglutarate + CoA (R01197, EC 1.2.7.11, 1.2.7.3). Catalysed by 2-oxoglutarate/2-oxoacid ferredoxin oxidoreductase subunit alpha: SAUSA300_1182; 2-oxoglutarate/2-oxoacid ferredoxin oxidoreductase subunit beta: SAUSA300_1183.
7) Succinyl-CoA <=> Succinate. ATP + Succinate + CoA <=> ADP + Orthophosphate + Succinyl-CoA (R00405, EC 6.2.1.5). Catalysed by succinyl-CoA synthetase alpha subunit: sucD (SAUSA300_1139); succinyl-CoA synthetase beta subunit: sucC (SAUSA300_1138).
8) Succinate <=> Fumarate. Quinone + Succinate <=> Hydroquinone + Fumarate (R02164, EC 1.3.5.1). Catalysed by succinate dehydrogenase flavoprotein subunit: sdhA (SAUSA300_1047); succinate dehydrogenase iron-sulfur subunit: sdhB (SAUSA300_1048); succinate dehydrogenase cytochrome b subunit: sdhC (SAUSA300_1046).
9) Fumarate <=> (S)-Malate. (S)-Malate <=> Fumarate + H2O (R01082, EC 4.2.1.2). Catalysed by fumarate hydratase, class II: fumC (SAUSA300_1801).
10) (S)-Malate => Oxaloacetate. (S)-Malate + Quinone <=> Oxaloacetate + Hydroquinone (R00361, EC 1.1.5.4). Catalysed by malate dehydrogenase (quinone): mqo (SAUSA300_2312), mqo (SAUSA300_2541).

[Reaction sequence 4]
1) D-Ribulose 5-phosphate + Formaldehyde <=> D-arabino-Hex-3-ulose 6-phosphate (R05338, EC 4.1.2.43). Catalysed by 3-hexulose-6-phosphate synthase: SAUSA300_0555.
2) D-arabino-Hex-3-ulose 6-phosphate <=> D-Fructose 6-phosphate (R05339, EC 5.3.1.27). Catalysed by 6-phospho-3-hexuloisomerase: SAUSA300_0556.
3) D-Fructose 6-phosphate => D-Fructose 1,6-bisphosphate. Reaction R00756 (pfkA), as in step 3 of reaction sequence 2.
4) D-Fructose 1,6-bisphosphate <=> D-Glyceraldehyde 3-phosphate. Reaction R01068 (SAUSA300_2540, fba), as in step 4 of reaction sequence 2.

[Reaction sequence 5]
1) Glycine + Lipoylprotein <=> [Protein]-S8-aminomethyldihydrolipoyllysine + CO2 (R03425, EC 1.4.4.2). Catalysed by glycine cleavage system P protein (glycine dehydrogenase) subunit 1: SAUSA300_1497; glycine cleavage system P protein (glycine dehydrogenase) subunit 2: SAUSA300_1496.
2) [Protein]-S8-aminomethyldihydrolipoyllysine + Tetrahydrofolate <=> Dihydrolipoylprotein + 5,10-Methylenetetrahydrofolate + Ammonia (R04125, EC 2.1.2.10). Catalysed by glycine cleavage system T protein (aminomethyltransferase): gcvT (SAUSA300_1498).
3) Dihydrolipoylprotein => Lipoylprotein. Dihydrolipoylprotein + NAD+ <=> Lipoylprotein + NADH + H+ (R03815, EC 1.8.1.4). Catalysed by dihydrolipoyl dehydrogenase: lpdA.
4) From the substrate of step 2: Glycine + Tetrahydrofolate => Ammonia + 5,10-Methylenetetrahydrofolate. Glycine + Tetrahydrofolate + NAD+ <=> 5,10-Methylenetetrahydrofolate + Ammonia + CO2 + NADH + H+ (R01221, EC 1.4.1.27). Catalysed by glycine cleavage system P protein (glycine dehydrogenase) subunit 1: SAUSA300_1497; glycine cleavage system P protein (glycine dehydrogenase) subunit 2: SAUSA300_1496; dihydrolipoyl dehydrogenase: lpdA; glycine cleavage system T protein (aminomethyltransferase): gcvT; glycine cleavage system H protein: gcvH (SAUSA300_0791).

[Reaction sequence 6]
1) L-Serine => O-Acetyl-L-serine. L-Serine + Acetyl-CoA <=> O-Acetyl-L-serine + CoA (R00586, EC 2.3.1.30). Catalysed by serine O-acetyltransferase: cysE (SAUSA300_0514).
2) O-Acetyl-L-serine + Hydrogen sulfide => L-Cysteine. O-Acetyl-L-serine + Hydrogen sulfide <=> L-Cysteine + Acetate (R00897, EC 2.5.1.47). Catalysed by cysteine synthase: cysK (SAUSA300_0491).

[Reaction sequence 7]
1) Acetyl-CoA <=> Acetyl phosphate. Acetyl-CoA + Orthophosphate <=> CoA + Acetyl phosphate (R00230, EC 2.3.1.8). Catalysed by phosphate acetyltransferase: pta (SAUSA300_0570).
2) Acetyl phosphate <=> Acetate. ATP + Acetate <=> ADP + Acetyl phosphate (R00315, EC 2.7.2.1). Catalysed by acetate kinase: ackA (SAUSA300_1657).

[Further reactions]
* Acetyl-CoA => Malonyl-CoA. ATP + Acetyl-CoA + HCO3- <=> ADP + Orthophosphate + Malonyl-CoA (R00742, EC 6.4.1.2). Catalysed by acetyl-CoA carboxylase, biotin carboxylase subunit: accC (SAUSA300_1475), accC (SAUSA300_1563); acetyl-CoA carboxylase carboxyl transferase subunit alpha: accA (SAUSA300_1646); acetyl-CoA carboxylase carboxyl transferase subunit beta: accD (SAUSA300_1647); acetyl-CoA carboxylase biotin carboxyl carrier protein: accB (SAUSA300_1476), accB (SAUSA300_1564).
* (S)-3-Hydroxybutanoyl-CoA <=> Acetoacetyl-CoA. (S)-3-Hydroxybutanoyl-CoA + NAD+ <=> Acetoacetyl-CoA + NADH + H+ (R01975, EC 1.1.1.35). Catalysed by 3-hydroxyacyl-CoA dehydrogenase: SAUSA300_0226.
* Acetoacetyl-CoA <=> Acetyl-CoA. 2 Acetyl-CoA <=> CoA + Acetoacetyl-CoA (R00238, EC 2.3.1.9). Catalysed by acetyl-CoA C-acetyltransferase: SAUSA300_0355, vraB (SAUSA300_0560).
* Acetyl-CoA <=> Pyruvate. 2 Reduced ferredoxin + Acetyl-CoA + CO2 + 2 H+ <=> 2 Oxidized ferredoxin + Pyruvate + CoA (R01196, EC 1.2.7.11). Catalysed by 2-oxoglutarate/2-oxoacid ferredoxin oxidoreductase subunit alpha: SAUSA300_1182; 2-oxoglutarate/2-oxoacid ferredoxin oxidoreductase subunit beta: SAUSA300_1183.
* D-Erythrose 4-phosphate + Glycerone phosphate => Sedoheptulose 1,7-bisphosphate. Sedoheptulose 1,7-bisphosphate <=> Glycerone phosphate + D-Erythrose 4-phosphate (R01829, EC 4.1.2.13). Catalysed by fructose-bisphosphate aldolase, class I: SAUSA300_2540; fructose-bisphosphate aldolase, class II: fba.
* Pyruvate => Oxaloacetate. ATP + Pyruvate + HCO3- <=> ADP + Orthophosphate + Oxaloacetate (R00344, EC 6.4.1.1). Catalysed by pyruvate carboxylase: pyc (SAUSA300_1014).
* Hydrogen peroxide => Oxygen. 2 Hydrogen peroxide <=> Oxygen + 2 H2O (R00009, EC 1.11.1.6). Catalysed by catalase: SAUSA300_1232.
* Glycine => L-Serine. 5,10-Methylenetetrahydrofolate + Glycine + H2O <=> Tetrahydrofolate + L-Serine (R00945, EC 2.1.2.1). Catalysed by glycine hydroxymethyltransferase: glyA (SAUSA300_2067).
* (S)-Malate <=> Pyruvate. (S)-Malate + NAD+ <=> Pyruvate + CO2 + NADH + H+ (R00214, EC 1.1.1.38). Catalysed by malate dehydrogenase (oxaloacetate-decarboxylating): SAUSA300_1648.
* Acetate => Acetyl-CoA. ATP + Acetate + CoA <=> AMP + Diphosphate + Acetyl-CoA (R00235, EC 6.2.1.1). Catalysed by acetyl-CoA synthetase: acsA (SAUSA300_1679), SAUSA300_2542.
* Formate + Tetrahydrofolate => 10-Formyltetrahydrofolate. Tetrahydrofolate + Formate + ATP <=> ADP + Orthophosphate + 10-Formyltetrahydrofolate (R00943, EC 6.3.4.3). Catalysed by formate--tetrahydrofolate ligase: fhs (SAUSA300_1678).
* 10-Formyltetrahydrofolate => 5,10-Methenyltetrahydrofolate. 5,10-Methenyltetrahydrofolate + H2O <=> 10-Formyltetrahydrofolate + H+ (R01655, EC 3.5.4.9). Catalysed by methylenetetrahydrofolate dehydrogenase (NADP+) / methenyltetrahydrofolate cyclohydrolase: folD (SAUSA300_0965).
* 5,10-Methenyltetrahydrofolate => 5,10-Methylenetetrahydrofolate. 5,10-Methylenetetrahydrofolate + NADP+ <=> 5,10-Methenyltetrahydrofolate + NADPH (R01220, EC 1.5.1.5). Catalysed by methylenetetrahydrofolate dehydrogenase (NADP+) / methenyltetrahydrofolate cyclohydrolase: folD.
* Oxaloacetate => Phosphoenolpyruvate. ATP + Oxaloacetate <=> ADP + Phosphoenolpyruvate + CO2 (R00341, EC 4.1.1.49). Catalysed by phosphoenolpyruvate carboxykinase (ATP): pckA (SAUSA300_1731).
* 3-Phospho-D-glycerate => 3-Phosphonooxypyruvate. 3-Phospho-D-glycerate + NAD+ <=> 3-Phosphonooxypyruvate + NADH + H+ (R01513, EC 1.1.1.95). Catalysed by D-3-phosphoglycerate dehydrogenase / 2-oxoglutarate reductase: serA (SAUSA300_1670).
* D-Ribose 5-phosphate <=> 5-Phospho-alpha-D-ribose 1-diphosphate. ATP + D-Ribose 5-phosphate <=> AMP + 5-Phospho-alpha-D-ribose 1-diphosphate (R01049, EC 2.7.6.1). Catalysed by ribose-phosphate pyrophosphokinase: prs (SAUSA300_0478).
* (Z)-But-2-ene-1,2,3-tricarboxylate <=> (2S,3R)-3-Hydroxybutane-1,2,3-tricarboxylate. (2S,3R)-3-Hydroxybutane-1,2,3-tricarboxylate <=> (Z)-But-2-ene-1,2,3-tricarboxylate + H2O (R04425, EC 4.2.1.99). Catalysed by aconitate hydratase A / 2-methylisocitrate dehydratase: acnA.
* Pyruvate => Acetyl-CoA. Pyruvate + CoA + NAD+ <=> Acetyl-CoA + CO2 + NADH + H+ (R00209, EC 1.2.1.104). Catalysed by pyruvate dehydrogenase E1 component subunit alpha: pdhA (SAUSA300_0993); pyruvate dehydrogenase E1 component subunit beta: pdhB (SAUSA300_0994); dihydrolipoyl dehydrogenase: lpdA; pyruvate dehydrogenase E2 component (dihydrolipoyllysine-residue acetyltransferase): SAUSA300_0995.
* 2-Oxoglutarate => Succinyl-CoA. 2-Oxoglutarate + CoA + NAD+ <=> Succinyl-CoA + CO2 + NADH + H+ (R08549, EC 1.2.1.105). Catalysed by 2-oxoglutarate dehydrogenase E1 component: sucA; dihydrolipoyl dehydrogenase: lpdA; 2-oxoglutarate dehydrogenase E2 component (dihydrolipoamide succinyltransferase): sucB.
* alpha-D-Glucose 6-phosphate <=> beta-D-Fructose 6-phosphate (R02740, EC 5.3.1.9). Catalysed by glucose-6-phosphate isomerase: pgi.
* L-Serine => Ammonia + Pyruvate. L-Serine <=> Pyruvate + Ammonia (R00220, EC 4.3.1.17, 4.3.1.19). Catalysed by L-serine dehydratase: sdaAA (SAUSA300_2469), sdaAB (SAUSA300_2470); threonine dehydratase: ilvA (SAUSA300_1330), ilvA (SAUSA300_2014).
* Ammonia => Carbamoyl phosphate. ATP + Ammonia + HCO3- <=> ADP + Carbamoyl phosphate + H2O (R00150, EC 2.7.2.2). Catalysed by carbamate kinase: arcC (SAUSA300_0061), arcC (SAUSA300_1063), arcC (SAUSA300_2567).
* Formate => CO2. Formate + NAD+ <=> H+ + CO2 + NADH (R00519, EC 1.17.1.9). Catalysed by formate dehydrogenase: SAUSA300_0179; formate dehydrogenase major subunit: SAUSA300_2258.
* D-Gluconic acid => 6-Phospho-D-gluconate. ATP + D-Gluconic acid <=> ADP + 6-Phospho-D-gluconate (R01737, EC 2.7.1.12). Catalysed by gluconokinase: gntK (SAUSA300_2443).

This pathway is Carbon metabolism - Staphylococcus aureus subsp. aureus USA300_FPR3757 (CA-MRSA).
KEGG pathway saa01200
Class: Pathway map

[Modules complete in this genome]
* Cysteine biosynthesis, serine => cysteine (M00021)
* Formaldehyde assimilation, ribulose monophosphate pathway (M00345)
* Citrate cycle, first carbon oxidation, oxaloacetate => 2-oxoglutarate (M00010)
* Citrate cycle, second carbon oxidation, 2-oxoglutarate => oxaloacetate (M00011)
* Glycolysis, core module involving three-carbon compounds (M00002)
* Pentose phosphate pathway (Pentose phosphate cycle) (M00004)
* PRPP biosynthesis, ribose-5P => PRPP (M00005)
* Pentose phosphate pathway, oxidative phase, glucose-6P => ribulose-5P (M00006)
* Glycolysis (Embden-Meyerhof pathway), glucose => pyruvate (M00001)
* Pentose phosphate pathway, non-oxidative phase, fructose-6P => ribose-5P (M00007)
* Citrate cycle (TCA cycle, Krebs cycle) (M00009)
* Glycine cleavage system (M00621)
* Phosphate acetyltransferase-acetate kinase pathway, acetyl-CoA => acetate (M00579)
* Pentose phosphate pathway, archaea, fructose-6P => ribose-5P (M00580)
* Pyruvate oxidation, pyruvate => acetyl-CoA (M00307)
